Histidine metabolism in Xanthomonas oryzae pv. oryzae KACC 10331
Subsystem of No description (dengxiao01/model_contorl), a genome-scale metabolic model of Xanthomonas oryzae pv. oryzae KACC 10331. It holds 8 reactions and 8 genes.
The model file names no subsystems; reactions are grouped by the subsystem or pathway that their identifiers have in BiGG, VMH, KEGG or MetaCyc, so a group may be only a fragment of its pathway.

reaction | equation | compartment | EC | gene rule | PMID
mnxr100587 | 2 NADH + L-histidine + 3 H(+) <-> L-histidinol + 2 NAD(+) + H2O | generic compartment 1 | 1.1.1.23 | hisD;XOO2256 | -
mnxr100642 | L-histidinol + phosphate <-> L-histidinol phosphate + H2O | generic compartment 1 | 3.1.3.15 | hisB;XOO2258 | -
mnxr95852 | 3-(imidazol-4-yl)-2-oxopropyl phosphate + L-glutamate <-> L-histidinol phosphate + 2-oxoglutarate | generic compartment 1 | 2.6.1.9 | hisC;XOO2257 | -
mnxr100813 | D-erythro-1-(imidazol-4-yl)glycerol 3-phosphate <-> 3-(imidazol-4-yl)-2-oxopropyl phosphate + H2O | generic compartment 1 | 4.2.1.19 | hisB;XOO2258 | -
mnxr103169 | 1-(5-phospho-beta-D-ribosyl)-5-[(5-phospho-beta-D-ribosylamino)methylideneamino]imidazole-4-carboxamide <-> 5-[(5-phospho-1-deoxy-D-ribulos-1-ylimino)methylamino]-1-(5-phospho-beta-D-ribosyl)imidazole-4-carboxamide | generic compartment 1 | 5.3.1.16 | hisA;XOO2260 | -
mnxr188249 | 5-amino-1-(5-phospho-beta-D-ribosyl)imidazole-4-carboxamide + D-erythro-1-(imidazol-4-yl)glycerol 3-phosphate + H(+) + L-glutamate <-> 5-[(5-phospho-1-deoxy-D-ribulos-1-ylimino)methylamino]-1-(5-phospho-beta-D-ribosyl)imidazole-4-carboxamide + L-glutamine | generic compartment 1 | 2.4.2.-, 4.1.3.-, 4.3.2.10 | hisH;XOO2259 or hisF;XOO2261 | -
mnxr145318 | H(+) + N-formimidoyl-L-glutamate <-> 3-(4-oxo-4,5-dihydro-1H-imidazol-5-yl)propanoic acid + H2O | generic compartment 1 | 3.5.2.7 | hutI;XOO2396 | -
mnxr153057 | 5-phospho-alpha-D-ribose 1-diphosphate + ATP <-> diphosphate + 1-(5-phospho-beta-D-ribosyl)-ATP | generic compartment 1 | 2.4.2.17 | hisG;XOO2255 | -